# Glycolysis / Gluconeogenesis - Rhodopseudomonas sp. P2A-2r
KEGG pathway rhor00010
Organism: Rhodopseudomonas sp. P2A-2r (Prokaryotes > Bacteria > Alphaproteobacteria > Rhodopseudomonas)
Projected from a reference pathway through KEGG orthologs, so not all of it need apply to this organism.
Only part of this genome's gene assignments is listed here.
Class: Metabolism > Carbohydrate metabolism

Pyruvate oxidation, pyruvate => acetyl-CoA (module M00307, complete in this genome):
1) Pyruvate + Thiamin diphosphate => 2-(alpha-Hydroxyethyl)thiamine diphosphate. Pyruvate + Thiamin diphosphate <=> 2-(alpha-Hydroxyethyl)thiamine diphosphate + CO2 (R00014, EC 1.2.4.1). Catalysed by pyruvate dehydrogenase E1 component subunit alpha: pdhA (ONR75_19360); pyruvate dehydrogenase E1 component subunit beta: ONR75_19355.
2) 2-(alpha-Hydroxyethyl)thiamine diphosphate + Enzyme N6-(lipoyl)lysine <=> [Dihydrolipoyllysine-residue acetyltransferase] S-acetyldihydrolipoyllysine + Thiamin diphosphate (R03270, EC 1.2.4.1). Catalysed by pyruvate dehydrogenase E1 component subunit alpha: pdhA; pyruvate dehydrogenase E1 component subunit beta: ONR75_19355.
3) [Dihydrolipoyllysine-residue acetyltransferase] S-acetyldihydrolipoyllysine <=> Acetyl-CoA + Enzyme N6-(dihydrolipoyl)lysine. Acetyl-CoA + Enzyme N6-(dihydrolipoyl)lysine <=> CoA + [Dihydrolipoyllysine-residue acetyltransferase] S-acetyldihydrolipoyllysine (R02569, EC 2.3.1.12). Catalysed by pyruvate dehydrogenase E2 component (dihydrolipoyllysine-residue acetyltransferase): ONR75_19345.
* Alternative to steps 1-3: Pyruvate => Acetyl-CoA. Pyruvate + CoA + NAD+ <=> Acetyl-CoA + CO2 + NADH + H+ (R00209, EC 1.2.1.104). Catalysed by pyruvate dehydrogenase E1 component subunit alpha: pdhA; pyruvate dehydrogenase E1 component subunit beta: ONR75_19355; dihydrolipoyl dehydrogenase: lpdA (ONR75_02480), lpdA (ONR75_19335); pyruvate dehydrogenase E2 component (dihydrolipoyllysine-residue acetyltransferase): ONR75_19345. Alternatively: 2 Reduced ferredoxin + Acetyl-CoA + CO2 + 2 H+ <=> 2 Oxidized ferredoxin + Pyruvate + CoA (R01196, EC 1.2.7.11). Catalysed by 2-oxoglutarate/2-oxoacid ferredoxin oxidoreductase subunit alpha: ONR75_10575; 2-oxoglutarate/2-oxoacid ferredoxin oxidoreductase subunit beta: ONR75_10570.
4) Enzyme N6-(dihydrolipoyl)lysine <=> Enzyme N6-(lipoyl)lysine. Enzyme N6-(dihydrolipoyl)lysine + NAD+ <=> Enzyme N6-(lipoyl)lysine + NADH + H+ (R07618, EC 1.8.1.4). Catalysed by dihydrolipoyl dehydrogenase: lpdA.

Gluconeogenesis, oxaloacetate => fructose-6P (module M00003, partly present):
1) Oxaloacetate => Phosphoenolpyruvate. ATP + Oxaloacetate <=> ADP + Phosphoenolpyruvate + CO2 (R00341, EC 4.1.1.49). Catalysed by phosphoenolpyruvate carboxykinase (ATP): ONR75_30390.
2) Phosphoenolpyruvate <=> 2-Phospho-D-glycerate. 2-Phospho-D-glycerate <=> Phosphoenolpyruvate + H2O (R00658, EC 4.2.1.11). Catalysed by enolase 1/2/3: eno (ONR75_19470).
3) 2-Phospho-D-glycerate <=> 3-Phospho-D-glycerate (R01518, EC 5.4.2.11). Catalysed by 2,3-bisphosphoglycerate-dependent phosphoglycerate mutase: ONR75_01150.
4) 3-Phospho-D-glycerate <=> 3-Phospho-D-glyceroyl phosphate. ATP + 3-Phospho-D-glycerate <=> ADP + 3-Phospho-D-glyceroyl phosphate (R01512, EC 2.7.2.3). Catalysed by phosphoglycerate kinase: ONR75_26975.
5) 3-Phospho-D-glyceroyl phosphate <=> D-Glyceraldehyde 3-phosphate. Reaction R01061 or R01063.
6) D-Glyceraldehyde 3-phosphate <=> Glycerone phosphate (R01015, EC 5.3.1.1). Catalysed by triosephosphate isomerase (TIM): tpiA (ONR75_19520).
7) Glycerone phosphate + D-Glyceraldehyde 3-phosphate <=> D-Fructose 1,6-bisphosphate. D-Fructose 1,6-bisphosphate <=> Glycerone phosphate + D-Glyceraldehyde 3-phosphate (R01068, EC 4.1.2.13). Catalysed by fructose-bisphosphate aldolase, class II: fba (ONR75_07650), fba (ONR75_26985).
8) D-Fructose 1,6-bisphosphate => D-Fructose 6-phosphate. D-Fructose 1,6-bisphosphate + H2O <=> D-Fructose 6-phosphate + Orthophosphate (R00762, EC 3.1.3.11). Catalysed by fructose-1,6-bisphosphatase I: ONR75_07630, ONR75_07635; fructose-1,6-bisphosphatase II / sedoheptulose-1,7-bisphosphatase: glpX (ONR75_17030).

Glycolysis (Embden-Meyerhof pathway), glucose => pyruvate (module M00001, partly present):
1) alpha-D-Glucose => alpha-D-Glucose 6-phosphate. Reaction R01786 or R02189 or R09085.
2) alpha-D-Glucose 6-phosphate <=> D-Fructose 6-phosphate. Reaction R13199.
3) D-Fructose 6-phosphate => D-Fructose 1,6-bisphosphate. ATP + D-Fructose 6-phosphate <=> ADP + D-Fructose 1,6-bisphosphate (R00756, EC 2.7.1.11). Catalysed by 6-phosphofructokinase 2: ONR75_00505.
4) D-Fructose 1,6-bisphosphate <=> Glycerone phosphate + D-Glyceraldehyde 3-phosphate. Reaction R01068 (fba), as in step 7 of module M00003.
5) Glycerone phosphate <=> D-Glyceraldehyde 3-phosphate. Reaction R01015 (tpiA), as in step 6 of module M00003.
6) D-Glyceraldehyde 3-phosphate <=> 3-Phospho-D-glyceroyl phosphate. Reaction R01061 or R01063.
7) 3-Phospho-D-glyceroyl phosphate <=> 3-Phospho-D-glycerate. Reaction R01512 (ONR75_26975), as in step 4 of module M00003.
8) 3-Phospho-D-glycerate <=> 2-Phospho-D-glycerate. Reaction R01518 (ONR75_01150), as in step 3 of module M00003.
9) 2-Phospho-D-glycerate <=> Phosphoenolpyruvate. Reaction R00658 (eno), as in step 2 of module M00003.
10) Phosphoenolpyruvate => Pyruvate. ATP + Pyruvate <=> ADP + Phosphoenolpyruvate (R00200, EC 2.7.1.40). Catalysed by pyruvate kinase: pyk (ONR75_02590), pyk (ONR75_06750).

Further reactions:
* alpha-D-Glucose <=> beta-D-Glucose (R01602, EC 5.1.3.3). Catalysed by aldose 1-epimerase: ONR75_04410.
* Pyruvate <=> Phosphoenolpyruvate. ATP + Pyruvate + H2O <=> AMP + Phosphoenolpyruvate + Orthophosphate (R00199, EC 2.7.9.2). Catalysed by pyruvate, water dikinase: ppsA (ONR75_00485).
* Pyruvate <=> Phosphoenolpyruvate. ATP + Pyruvate + Orthophosphate <=> AMP + Phosphoenolpyruvate + Diphosphate (R00206, EC 2.7.9.1). Catalysed by pyruvate, orthophosphate dikinase: ppdK (ONR75_28900), ONR75_29260.
* Acetate => Acetyl-CoA. ATP + Acetate + CoA <=> AMP + Diphosphate + Acetyl-CoA (R00235, EC 6.2.1.1). Catalysed by acetyl-CoA synthetase: acs (ONR75_01660), ONR75_20795, ONR75_29195.
* Acetaldehyde <=> Acetate. Acetaldehyde + NAD+ + H2O <=> Acetate + NADH + H+ (R00710, EC 1.2.1.3). Catalysed by aldehyde dehydrogenase (NAD+): ONR75_11780, ONR75_16005.
* Ethanol <=> Acetaldehyde. Ethanol + NAD+ <=> Acetaldehyde + NADH + H+ (R00754, EC 1.1.1.1). Catalysed by S-(hydroxymethyl)glutathione dehydrogenase / alcohol dehydrogenase: ONR75_08475, ONR75_25455; alcohol dehydrogenase, propanol-preferring: ONR75_00180, ONR75_11600, ONR75_20220, ONR75_22645.
* D-Glucose 1-phosphate => alpha-D-Glucose. D-Glucose 1-phosphate + H2O <=> alpha-D-Glucose + Orthophosphate (R00947, EC 3.1.3.10). Catalysed by glucose-1-phosphatase: ONR75_19640.
* D-Glucose 1-phosphate <=> alpha-D-Glucose 6-phosphate (R00959, EC 5.4.2.2). Catalysed by phosphoglucomutase: pgm (ONR75_07550); phosphomannomutase / phosphoglucomutase: ONR75_24580.

Modules complete in this genome:
* Pyruvate oxidation, pyruvate => acetyl-CoA (M00307)
